# Nitrogen cycle - Streptomyces finlayi
KEGG pathway sfiy01310
Organism: Streptomyces finlayi (Prokaryotes > Bacteria > Actinomycetota > Streptomyces)
Projected from a reference pathway through KEGG orthologs, so not all of it need apply to this organism.
Class: Pathway map

This map is essentially the same as map00910 Nitrogen metabolism, but an emphasis here is how chemical compounds are transformed as a biogeochemical cycle and how different microorganisms are involved in specific transformation processes represented by KEGG module M numbers. They include: nitrogen fixation of converting atmospheric nitrogen to ammonia by diazotrophs, such as Rhizobium and Klebsiella, nitrification or oxidation of ammonia to nitrite and nitrate by denitrifying bacteria, such as Nitrosospira, denitrification or reduction of nitrate ultimately to molecular nitrogen by denitrifying bacteria, such as Pseudomonas, dissimilatory nitrate reduction from nitrate to ammonia by many bacteria including Enterobacteria, and annamox or anaerobic ammonium oxidation for conversion of nitrite and ammonium ion directly to molecular nitrogen by certain Planctomycetota. In the nitrogen cycle, eukaryotes are involved only in the energy-consuming assimilatory nitrate reduction. More details of organism groups responsible for each transformation step can be viewed from Taxonomy mapping.

Dissimilatory nitrate reduction, nitrate => ammonia (module M00530, complete in this genome)
(1) Nitrate => Nitrite. Nitrite + Acceptor + H2O <=> Nitrate + Reduced acceptor (R00798, EC 1.7.99.-). Catalysed by assimilatory nitrate reductase electron transfer subunit: F0344_25450; nitrate reductase / nitrite oxidoreductase, alpha subunit: F0344_06495, F0344_06545; nitrate reductase / nitrite oxidoreductase, beta subunit: narH (F0344_06500), narH (F0344_06550); assimilatory nitrate reductase catalytic subunit: F0344_25525; nitrate reductase gamma subunit: narI (F0344_06510), narI (F0344_06560). Alternatively: Nitrate + Hydroquinone <=> Nitrite + Quinone + H2O (R09497, EC 1.7.5.1). Catalysed by nitrate reductase / nitrite oxidoreductase, alpha subunit: F0344_06495, F0344_06545; nitrate reductase / nitrite oxidoreductase, beta subunit: narH; nitrate reductase gamma subunit: narI.
(2) Nitrite => Ammonia. Ammonia + 3 NAD+ + 2 H2O <=> Nitrite + 3 NADH + 3 H+ (R00787, EC 1.7.1.15). Catalysed by nitrite reductase (NADH) large subunit: nirB (F0344_25445); nitrite reductase (NADH) small subunit: nirD (F0344_25440).

Denitrification, nitrate => nitrogen (module M00529, partly present)
(1) Nitrate => Nitrite. Reaction R00798 (F0344_25450, F0344_06495, F0344_06545, narH, F0344_25525, narI), as in step 1 of module M00530.
(2) Nitrite => Nitric oxide. Nitric oxide + H2O + Ferricytochrome c <=> Nitrite + Ferrocytochrome c + H+ (R00783, EC 1.7.2.1). Catalysed by nitrite reductase (NO-forming): F0344_06475. Alternatively: Nitric oxide + H2O + Oxidized azurin <=> Nitrite + Reduced azurin + H+ (R00785, EC 1.7.2.1). Catalysed by nitrite reductase (NO-forming): F0344_06475.
(3) Nitric oxide => Nitrous oxide. Reaction R00294. No gene is listed for this step.
(4) Nitrous oxide => Nitrogen. Reaction R02804. No gene is listed for this step.

Modules complete in this genome
- Dissimilatory nitrate reduction, nitrate => ammonia (M00530)
